# Biosynthesis of secondary metabolites - Clostridium botulinum B1 Okra (part 2 of 2)
KEGG pathway cbb01110
Organism: Clostridium botulinum B1 Okra (Prokaryotes > Bacteria > Clostridia > Clostridium)
Derived from the reference map by orthology, which does not show that the pathway is active here.

Further reactions
- Malonyl-CoA <=> Dodecanoyl-[acyl-carrier protein]. Malonyl-CoA + Acetyl-CoA <=> Dodecanoyl-[acyl-carrier protein] (R11671). Catalysed by 3-oxoacyl-[acyl-carrier protein] reductase: CLD_0246, fabG (CLD_0886); [acyl-carrier-protein] S-malonyltransferase: fabD.
- L-Aspartate <=> Oxaloacetate. L-Aspartate + 2-Oxoglutarate <=> Oxaloacetate + L-Glutamate (R00355, EC 2.6.1.1). Catalysed by aspartate aminotransferase: aspB; aspartate aminotransferase: CLD_3552.
- Pyruvate <=> Phosphoenolpyruvate. ATP + Pyruvate <=> ADP + Phosphoenolpyruvate (R00200, EC 2.7.1.40). Catalysed by pyruvate kinase: pykA (CLD_1136).
- Pyruvate <=> Acetyl-CoA. Pyruvate + CoA + NAD+ <=> Acetyl-CoA + CO2 + NADH + H+ (R00209, EC 1.2.1.104). Catalysed by dihydrolipoyl dehydrogenase: CLD_0066, acoL; pyruvate dehydrogenase E2 component (dihydrolipoyllysine-residue acetyltransferase): acoC (CLD_2922).
- Pyruvate <=> Acetyl-CoA. 2 Reduced ferredoxin + Acetyl-CoA + CO2 + 2 H+ <=> 2 Oxidized ferredoxin + Pyruvate + CoA (R01196, EC 1.2.7.1, 1.2.7.11). Catalysed by 2-oxoglutarate/2-oxoacid ferredoxin oxidoreductase subunit alpha: CLD_1083; 2-oxoglutarate/2-oxoacid ferredoxin oxidoreductase subunit beta: CLD_1084; pyruvate-ferredoxin/flavodoxin oxidoreductase: CLD_1814, CLD_3375.
- Dopamine <=> 3,4-Dihydroxyphenylacetaldehyde. Dopamine + H2O + Oxygen <=> 3,4-Dihydroxyphenylacetaldehyde + Ammonia + Hydrogen peroxide (R04300, EC 1.4.3.4). Catalysed by monoamine oxidase: CLD_3371.
- L-Tyrosine <=> 3-(4-Hydroxyphenyl)pyruvate. L-Tyrosine + 2-Oxoglutarate <=> 3-(4-Hydroxyphenyl)pyruvate + L-Glutamate (R00734, EC 2.6.1.1, 2.6.1.9). Catalysed by aspartate aminotransferase: aspB; histidinol-phosphate aminotransferase: hisC; aspartate aminotransferase: CLD_3552.
- Dimethylallyl diphosphate <=> tRNA containing 6-isopentenyladenosine. Dimethylallyl diphosphate + tRNA adenine <=> Diphosphate + tRNA containing 6-isopentenyladenosine (R01122, EC 2.5.1.75). Catalysed by tRNA dimethylallyltransferase: miaA (CLD_2842).
- Dimethylallyl diphosphate <=> 1-Hydroxy-2-methyl-2-butenyl 4-diphosphate. Dimethylallyl diphosphate + 2 Oxidized ferredoxin + H2O <=> 1-Hydroxy-2-methyl-2-butenyl 4-diphosphate + 2 Reduced ferredoxin + 2 H+ (R08210, EC 1.17.7.4). Catalysed by 4-hydroxy-3-methylbut-2-en-1-yl diphosphate reductase: CLD_2833.
- 2-Oxoglutarate <=> Succinyl-CoA. 2 Reduced ferredoxin + Succinyl-CoA + CO2 + 2 H+ <=> 2 Oxidized ferredoxin + 2-Oxoglutarate + CoA (R01197, EC 1.2.7.11, 1.2.7.3). Catalysed by 2-oxoglutarate/2-oxoacid ferredoxin oxidoreductase subunit alpha: CLD_1083; 2-oxoglutarate/2-oxoacid ferredoxin oxidoreductase subunit beta: CLD_1084; 2-oxoglutarate ferredoxin oxidoreductase subunit delta: CLD_1082; 2-oxoglutarate ferredoxin oxidoreductase subunit gamma: CLD_1085.
- 2-Oxoglutarate <=> Succinyl-CoA. 2-Oxoglutarate + CoA + NAD+ <=> Succinyl-CoA + CO2 + NADH + H+ (R08549, EC 1.2.1.105). Catalysed by dihydrolipoyl dehydrogenase: CLD_0066, acoL.
- L-Glutamate <=> 2-Oxoglutarate. 2 L-Glutamate + NADP+ <=> L-Glutamine + 2-Oxoglutarate + NADPH + H+ (R00114, EC 1.4.1.13). Catalysed by glutamate synthase (NADPH) small chain: gltA (CLD_1219), gltA (CLD_2910).
- Uroporphyrinogen I <=> Coproporphyrinogen I. Uroporphyrinogen I <=> Coproporphyrinogen I + 4 CO2 (R04972, EC 4.1.1.37). Catalysed by uroporphyrinogen decarboxylase: CLD_2332.
- 3-Phospho-D-glycerate <=> 3-Phospho-D-glyceroyl phosphate. ATP + 3-Phospho-D-glycerate <=> ADP + 3-Phospho-D-glyceroyl phosphate (R01512, EC 2.7.2.3). Catalysed by phosphoglycerate kinase: pgk (CLD_0548).
- 3-Phospho-D-glycerate <=> 3-Phosphonooxypyruvate. 3-Phospho-D-glycerate + NAD+ <=> 3-Phosphonooxypyruvate + NADH + H+ (R01513, EC 1.1.1.95). Catalysed by D-3-phosphoglycerate dehydrogenase / 2-oxoglutarate reductase: CLD_3436.
- L-Serine <=> Pyruvate. L-Serine <=> Pyruvate + Ammonia (R00220, EC 4.3.1.17, 4.3.1.19). Catalysed by L-serine dehydratase: sdhA (CLD_3353), sdhB (CLD_3354); threonine dehydratase: ilvA (CLD_0999).
- L-Cystathionine <=> L-Homocysteine. L-Cystathionine + H2O <=> L-Homocysteine + Ammonia + Pyruvate (R01286, EC 4.4.1.13). Catalysed by cysteine-S-conjugate beta-lyase: metC (CLD_0026); cysteine-S-conjugate beta-lyase: CLD_2661, CLD_3138.
- L-Homocysteine <=> L-Methionine. 5-Methyltetrahydrofolate + L-Homocysteine <=> Tetrahydrofolate + L-Methionine (R00946, EC 2.1.1.13). Catalysed by 5-methyltetrahydrofolate--homocysteine methyltransferase: CLD_2933.
- 2-Oxo-5-methylthiopentanoic acid <=> Homomethionine. 2-Oxo-5-methylthiopentanoic acid + L-Amino acid <=> Homomethionine + 2-Oxo acid (R08622, EC 2.6.1.-). Catalysed by branched-chain amino acid aminotransferase: CLD_1818.
- D-Glycerate <=> 2-Phospho-D-glycerate. D-Glycerate + ATP <=> 2-Phospho-D-glycerate + ADP (R08572, EC 2.7.1.165). Catalysed by glycerate 2-kinase: glxK (CLD_2341).
- 2-Phospho-D-glycerate <=> Phosphoenolpyruvate. 2-Phospho-D-glycerate <=> Phosphoenolpyruvate + H2O (R00658, EC 4.2.1.11). Catalysed by enolase 1/2/3: eno (CLD_0545).
- 2-Phospho-D-glycerate <=> 3-Phospho-D-glycerate (R01518, EC 5.4.2.12). Catalysed by 2,3-bisphosphoglycerate-independent phosphoglycerate mutase: gpmI (CLD_0546).
- Ammonia <=> Carbamoyl phosphate. ATP + Ammonia + HCO3- <=> ADP + Carbamoyl phosphate + H2O (R00150, EC 2.7.2.2). Catalysed by carbamate kinase: arcC (CLD_1971).
- Ammonia <=> L-Glutamine. L-Glutamine + H2O <=> L-Glutamate + Ammonia (R00256, EC 3.5.1.2, 6.3.5.5). Catalysed by glutaminase: glsA (CLD_1766); carbamoyl-phosphate synthase large subunit: CLD_1868.
- L-Proline <=> (S)-1-Pyrroline-5-carboxylate. L-Proline + NAD+ <=> (S)-1-Pyrroline-5-carboxylate + NADH + H+ (R01248, EC 1.5.1.2). Catalysed by pyrroline-5-carboxylate reductase: proC (CLD_1349).
- L-Proline <=> (S)-1-Pyrroline-5-carboxylate. L-Proline + NADP+ <=> (S)-1-Pyrroline-5-carboxylate + NADPH + H+ (R01251, EC 1.5.1.2). Catalysed by pyrroline-5-carboxylate reductase: proC.
- ATP + Glycerol <=> ADP + sn-Glycerol 3-phosphate (R00847, EC 2.7.1.30). Catalysed by glycerol kinase: glpK (CLD_1789).
- Links Glycerol and Glycerone. Glycerol + NAD+ <=> Glycerone + NADH + H+ (R01034, EC 1.1.1.6). Catalysed by glycerol dehydrogenase: CLD_2625, dhaD (CLD_3589).
- ADP <=> ATP. ATP + H2O <=> ADP + Orthophosphate (R00086, EC 3.6.1.15). Catalysed by nucleoside-triphosphatase: CLD_1648.
- Links D-Glyceraldehyde and D-Glycerate. D-Glyceraldehyde + NAD+ + H2O <=> D-Glycerate + NADH + H+ (R01752, EC 1.2.1.3). Catalysed by aldehyde dehydrogenase (NAD+): CLD_3461.
- Links Triacylglycerol and 1,2-Diacyl-sn-glycerol. Triacylglycerol + H2O <=> 1,2-Diacyl-sn-glycerol + Fatty acid (R02250, EC 3.1.1.3). Catalysed by triacylglycerol lipase: CLD_2567, lipA (CLD_3708).
- CDP-diacylglycerol <=> Phosphatidylserine. CDP-diacylglycerol + L-Serine <=> CMP + Phosphatidylserine (R01800, EC 2.7.8.8). Catalysed by CDP-diacylglycerol---serine O-phosphatidyltransferase: pssA (CLD_0577).
- Phosphatidylserine <=> Phosphatidylethanolamine. Phosphatidylserine <=> Phosphatidylethanolamine + CO2 (R02055, EC 4.1.1.65). Catalysed by phosphatidylserine decarboxylase: psd (CLD_0794), psd (CLD_0799).
- Phosphatidate <=> CDP-diacylglycerol. CTP + Phosphatidate <=> Diphosphate + CDP-diacylglycerol (R01799, EC 2.7.7.41). Catalysed by phosphatidate cytidylyltransferase: cdsA (CLD_2210).
- Phosphatidate <=> 1-Acyl-sn-glycerol 3-phosphate. Phosphatidate + CoA <=> 1-Acyl-sn-glycerol 3-phosphate + Acyl-CoA (R02241, EC 2.3.1.51). Catalysed by 1-acyl-sn-glycerol-3-phosphate acyltransferase: CLD_0327, plsD (CLD_0567).
- Phosphatidylcholine <=> 1,2-Diacyl-sn-glycerol. Phosphatidylcholine + H2O <=> 1,2-Diacyl-sn-glycerol + Choline phosphate (R01312, EC 3.1.4.3). Catalysed by phospholipase C: CLD_1931.
- 1,2-Diacyl-sn-glycerol <=> Phosphatidate. ATP + 1,2-Diacyl-sn-glycerol <=> ADP + Phosphatidate (R02240, EC 2.7.1.107). Catalysed by diacylglycerol kinase (ATP): CLD_1598.
- Phosphatidylethanolamine <=> 1,2-Diacyl-sn-glycerol. Phosphatidylethanolamine + H2O <=> 1,2-Diacyl-sn-glycerol + Ethanolamine phosphate (R02052, EC 3.1.4.3). Catalysed by phospholipase C: CLD_1931.
- sn-Glycerol 3-phosphate <=> Glycerone phosphate. sn-Glycerol 3-phosphate + NAD+ <=> Glycerone phosphate + NADH + H+ (R00842, EC 1.1.1.94). Catalysed by glycerol-3-phosphate dehydrogenase (NAD(P)+): CLD_2117.
- sn-Glycerol 3-phosphate <=> Glycerone phosphate. sn-Glycerol 3-phosphate + NADP+ <=> Glycerone phosphate + NADPH + H+ (R00844, EC 1.1.1.94). Catalysed by glycerol-3-phosphate dehydrogenase (NAD(P)+): CLD_2117.
- sn-Glycerol 3-phosphate <=> Glycerone phosphate. sn-Glycerol 3-phosphate + FAD <=> Glycerone phosphate + FADH2 (R00848, EC 1.1.5.3). Catalysed by glycerol-3-phosphate dehydrogenase: CLD_2331, CLD_3491.
- D-Ribulose 5-phosphate <=> D-Xylulose 5-phosphate (R01529, EC 5.1.3.1). Catalysed by ribulose-phosphate 3-epimerase: rpe (CLD_2135).
- D-Fructose 6-phosphate <=> D-Fructose 1,6-bisphosphate. ATP + D-Fructose 6-phosphate <=> ADP + D-Fructose 1,6-bisphosphate (R00756, EC 2.7.1.11). Catalysed by 6-phosphofructokinase 1: pfkA (CLD_1135).
- D-Fructose 1,6-bisphosphate <=> Glycerone phosphate + D-Glyceraldehyde 3-phosphate (R01068, EC 4.1.2.13). Catalysed by fructose-bisphosphate aldolase, class II: fba (CLD_0586).
- D-Glyceraldehyde 3-phosphate <=> Glycerone phosphate (R01015, EC 5.3.1.1). Catalysed by triosephosphate isomerase (TIM): tpiA (CLD_0547).
- D-Glyceraldehyde 3-phosphate <=> 3-Phospho-D-glyceroyl phosphate. D-Glyceraldehyde 3-phosphate + Orthophosphate + NAD+ <=> 3-Phospho-D-glyceroyl phosphate + NADH + H+ (R01061, EC 1.2.1.12, 1.2.1.59). Catalysed by glyceraldehyde 3-phosphate dehydrogenase (phosphorylating): gap (CLD_0549); glyceraldehyde-3-phosphate dehydrogenase (NAD(P)+) (phosphorylating): gap (CLD_3465).
- D-Glyceraldehyde 3-phosphate <=> 3-Phospho-D-glyceroyl phosphate. D-Glyceraldehyde 3-phosphate + Orthophosphate + NADP+ <=> 3-Phospho-D-glyceroyl phosphate + NADPH + H+ (R01063, EC 1.2.1.59). Catalysed by glyceraldehyde-3-phosphate dehydrogenase (NAD(P)+) (phosphorylating): gap.
- D-Glyceraldehyde 3-phosphate + D-Fructose 6-phosphate <=> D-Erythrose 4-phosphate + D-Xylulose 5-phosphate. D-Fructose 6-phosphate + D-Glyceraldehyde 3-phosphate <=> D-Erythrose 4-phosphate + D-Xylulose 5-phosphate (R01067, EC 2.2.1.1). Catalysed by transketolase: CLD_1113, CLD_1114.
- D-Glyceraldehyde 3-phosphate + Sedoheptulose 7-phosphate <=> D-Xylulose 5-phosphate + D-Ribose 5-phosphate. Sedoheptulose 7-phosphate + D-Glyceraldehyde 3-phosphate <=> D-Ribose 5-phosphate + D-Xylulose 5-phosphate (R01641, EC 2.2.1.1). Catalysed by transketolase: CLD_1113, CLD_1114.
- D-Ribose 5-phosphate <=> 5-Phospho-alpha-D-ribose 1-diphosphate. ATP + D-Ribose 5-phosphate <=> AMP + 5-Phospho-alpha-D-ribose 1-diphosphate (R01049, EC 2.7.6.1). Catalysed by ribose-phosphate pyrophosphokinase: prsA (CLD_0939).
- D-Ribose 5-phosphate <=> D-Ribulose 5-phosphate (R01056, EC 5.3.1.6). Catalysed by ribose 5-phosphate isomerase B: rpiB (CLD_0642).
- D-Glyceraldehyde 3-phosphate + Sedoheptulose 7-phosphate <=> D-Erythrose 4-phosphate + D-Fructose 6-phosphate. Sedoheptulose 7-phosphate + D-Glyceraldehyde 3-phosphate <=> D-Erythrose 4-phosphate + D-Fructose 6-phosphate (R08575, EC 2.2.1.2). Catalysed by transaldolase: CLD_2482, CLD_3275.
- D-Fructose 6-phosphate <=> D-Fructose 1,6-bisphosphate. D-Fructose 1,6-bisphosphate + H2O <=> D-Fructose 6-phosphate + Orthophosphate (R00762, EC 3.1.3.11). Catalysed by fructose-1,6-bisphosphatase II: glpX (CLD_1949); fructose-1,6-bisphosphatase III: CLD_0233.
- L-2-Aminoadipate <=> 2-Oxoadipate. L-2-Aminoadipate + 2-Oxoglutarate <=> 2-Oxoadipate + L-Glutamate (R01939, EC 2.6.1.39). Catalysed by 2-aminoadipate transaminase: CLD_2838.
- 2-Oxoadipate <=> Glutaryl-CoA. 2-Oxoadipate + CoA + NAD+ <=> Glutaryl-CoA + CO2 + NADH + H+ (R01933, EC 1.2.1.-). Catalysed by dihydrolipoyl dehydrogenase: CLD_0066, acoL.
- S-Adenosyl-L-methionine <=> S-Adenosylmethioninamine. S-Adenosyl-L-methionine + H+ <=> S-Adenosylmethioninamine + CO2 (R00178, EC 4.1.1.50). Catalysed by S-adenosylmethionine decarboxylase: speD (CLD_1157).
- L-Arginine <=> L-Citrulline. L-Arginine + H2O <=> L-Citrulline + Ammonia (R00552, EC 3.5.3.6). Catalysed by arginine deiminase: arcA (CLD_0720), arcA (CLD_2965).
- L-Arginine <=> Agmatine. L-Arginine <=> Agmatine + CO2 (R00566, EC 4.1.1.19). Catalysed by arginine decarboxylase: CLD_1423.
- Agmatine <=> N-Carbamoylputrescine. Agmatine + H2O <=> N-Carbamoylputrescine + Ammonia (R01416, EC 3.5.3.12). Catalysed by agmatine deiminase: CLD_3669.
- Isocitrate <=> 2-Oxoglutarate. Isocitrate + NAD+ <=> 2-Oxoglutarate + CO2 + NADH + H+ (R00709, EC 1.1.1.41). Catalysed by isocitrate dehydrogenase (NAD+): CLD_0324.
- (S)-Malate <=> Fumarate. (S)-Malate <=> Fumarate + H2O (R01082, EC 4.2.1.2). Catalysed by fumarate hydratase subunit alpha: CLD_1063; fumarate hydratase subunit beta: CLD_1064.
- D-Glucose 1-phosphate <=> alpha-D-Glucose 6-phosphate (R00959, EC 5.4.2.2). Catalysed by phosphoglucomutase: CLD_0855, CLD_1425.
- alpha-D-Glucose 6-phosphate <=> beta-D-Glucose 6-phosphate (R02739, EC 5.3.1.9). Catalysed by glucose-6-phosphate isomerase: pgi (CLD_1244).
- D-Glucono-1,5-lactone 6-phosphate <=> 6-Phospho-D-gluconate. D-Glucono-1,5-lactone 6-phosphate + H2O <=> 6-Phospho-D-gluconate (R02035, EC 3.1.1.31). Catalysed by 6-phosphogluconolactonase: CLD_0114.
- alpha-D-Glucose 6-phosphate <=> beta-D-Fructose 6-phosphate (R02740, EC 5.3.1.9). Catalysed by glucose-6-phosphate isomerase: pgi.
- alpha-D-Glucose 6-phosphate <=> D-Fructose 6-phosphate (R13199, EC 5.3.1.9). Catalysed by glucose-6-phosphate isomerase: pgi.
- D-Glucose 1-phosphate <=> D-Glucose 6-phosphate (R08639, EC 5.4.2.2). Catalysed by phosphoglucomutase: CLD_0855, CLD_1425.
- D-Glucose 6-phosphate <=> D-Glucose. ATP + D-Glucose <=> ADP + D-Glucose 6-phosphate (R00299, EC 2.7.1.2). Catalysed by glucokinase: CLD_2951.
- D-Glucose 6-phosphate <=> D-Fructose 6-phosphate (R00771, EC 5.3.1.9). Catalysed by glucose-6-phosphate isomerase: pgi.
- L-Homoserine <=> O-Succinyl-L-homoserine. Succinyl-CoA + L-Homoserine <=> CoA + O-Succinyl-L-homoserine (R01777, EC 2.3.1.46). Catalysed by homoserine O-succinyltransferase/O-acetyltransferase: metA (CLD_2763).
- L-Threonine <=> Glycine. L-Threonine <=> Glycine + Acetaldehyde (R00751, EC 4.1.2.48). Catalysed by threonine aldolase: CLD_2342.
- L-Threonine <=> 2-Oxobutanoate. L-Threonine <=> 2-Oxobutanoate + Ammonia (R00996, EC 4.3.1.19). Catalysed by threonine dehydratase: ilvA.
- Aminofructose 6-phosphate <=> Iminoerythrose 4-phosphate. Aminofructose 6-phosphate + D-Ribose 5-phosphate <=> Iminoerythrose 4-phosphate + Sedoheptulose 7-phosphate (R06590, EC 2.2.1.1). Catalysed by transketolase: CLD_1113, CLD_1114.
- AMP <=> ADP. ATP + AMP <=> 2 ADP (R00127, EC 2.7.4.3). Catalysed by adenylate kinase: adk (CLD_1045).
- IMP <=> 1-(5'-Phosphoribosyl)-5-formamido-4-imidazolecarboxamide. IMP + H2O <=> 1-(5'-Phosphoribosyl)-5-formamido-4-imidazolecarboxamide (R01127, EC 3.5.4.10). Catalysed by phosphoribosylaminoimidazolecarboxamide formyltransferase / IMP cyclohydrolase: purH (CLD_1667).
- IMP <=> Xanthosine 5'-phosphate. IMP + NAD+ + H2O <=> Xanthosine 5'-phosphate + NADH + H+ (R01130, EC 1.1.1.205). Catalysed by IMP dehydrogenase: guaB (CLD_1227).
- Xanthosine 5'-phosphate <=> Xanthine. Xanthosine 5'-phosphate + Diphosphate <=> Xanthine + 5-Phospho-alpha-D-ribose 1-diphosphate (R02142, EC 2.4.2.22, 2.4.2.8). Catalysed by hypoxanthine phosphoribosyltransferase: hpt (CLD_0965), hpt (CLD_1459); xanthine phosphoribosyltransferase: xpt (CLD_0436), xpt (CLD_3424).
- Xanthosine 5'-phosphate <=> Xanthosine. Xanthosine 5'-phosphate + H2O <=> Xanthosine + Orthophosphate (R02719, EC 3.1.3.5). Catalysed by 5'/3'-nucleotidase: surE (CLD_0542).
- Xanthosine <=> Xanthine. Xanthosine + Orthophosphate <=> Xanthine + alpha-D-Ribose 1-phosphate (R02297, EC 2.4.2.1). Catalysed by purine-nucleoside phosphorylase: punA (CLD_2776); purine/pyrimidine-nucleoside phosphorylase: CLD_1350.
- L-Asparagine <=> L-Aspartate. ATP + L-Aspartate + Ammonia <=> AMP + Diphosphate + L-Asparagine (R00483, EC 6.3.1.1). Catalysed by aspartate--ammonia ligase: asnA (CLD_3049).
- L-Asparagine <=> L-Aspartate. L-Asparagine + H2O <=> L-Aspartate + Ammonia (R00485, EC 3.5.1.1). Catalysed by L-asparaginase: ansA (CLD_2120).
- (S)-Lactate <=> Pyruvate. (S)-Lactate + NAD+ <=> Pyruvate + NADH + H+ (R00703, EC 1.1.1.27). Catalysed by L-lactate dehydrogenase: ldh (CLD_3035).
- Ethanol <=> Acetaldehyde. Ethanol + NAD+ <=> Acetaldehyde + NADH + H+ (R00754, EC 1.1.1.1). Catalysed by acetaldehyde dehydrogenase / alcohol dehydrogenase: adhE (CLD_0407).
- 5-Phosphoribosylamine <=> 5-Phospho-alpha-D-ribose 1-diphosphate. 5-Phosphoribosylamine + Diphosphate + L-Glutamate <=> L-Glutamine + 5-Phospho-alpha-D-ribose 1-diphosphate + H2O (R01072, EC 2.4.2.14). Catalysed by amidophosphoribosyltransferase: purF (CLD_1630), purF (CLD_1664).
- L-Leucine <=> 4-Methyl-2-oxopentanoate. L-Leucine + 2-Oxoglutarate <=> 4-Methyl-2-oxopentanoate + L-Glutamate (R01090, EC 2.6.1.42). Catalysed by branched-chain amino acid aminotransferase: CLD_1818.
- Butanoyl-CoA <=> Crotonoyl-CoA. Butanoyl-CoA + FAD <=> FADH2 + Crotonoyl-CoA (R01175, EC 1.3.8.1). Catalysed by butyryl-CoA dehydrogenase: bcd (CLD_1332).
- Phenyllactate <=> Phenylpyruvate. Phenyllactate + NAD+ <=> Phenylpyruvate + NADH + H+ (R01370, EC 1.1.1.110). Catalysed by aromatic 2-oxoacid reductase: CLD_1239.
- beta-D-Glucose <=> beta-D-Glucose 6-phosphate. ATP + beta-D-Glucose <=> ADP + beta-D-Glucose 6-phosphate (R01600, EC 2.7.1.2). Catalysed by glucokinase: CLD_2951.
- Apo-[acyl-carrier protein] <=> Acyl-carrier protein. CoA + Apo-[acyl-carrier protein] <=> Adenosine 3',5'-bisphosphate + Acyl-carrier protein (R01625, EC 2.7.8.7). Catalysed by holo-[acyl-carrier protein] synthase: acpS (CLD_1107).
- alpha-D-Glucose <=> alpha-D-Glucose 6-phosphate. ATP + alpha-D-Glucose <=> ADP + alpha-D-Glucose 6-phosphate (R01786, EC 2.7.1.2). Catalysed by glucokinase: CLD_2951.
- (R,R)-Butane-2,3-diol <=> (R)-Acetoin. (R,R)-Butane-2,3-diol + NAD+ <=> (R)-Acetoin + NADH + H+ (R02946, EC 1.1.1.4). Catalysed by (R,R)-butanediol dehydrogenase / meso-butanediol dehydrogenase / diacetyl reductase: CLD_2359.
- (S)-3-Hydroxybutanoyl-CoA <=> Crotonoyl-CoA. (S)-3-Hydroxybutanoyl-CoA <=> Crotonoyl-CoA + H2O (R03026, EC 4.2.1.150). Catalysed by short-chain-enoyl-CoA hydratase: crt (CLD_1329).
- (S)-2-Methylbutanoyl-CoA <=> 2-Methylbut-2-enoyl-CoA. (S)-2-Methylbutanoyl-CoA + Acceptor <=> 2-Methylbut-2-enoyl-CoA + Reduced acceptor (R03172, EC 1.3.8.1). Catalysed by butyryl-CoA dehydrogenase: bcd.
- (R)-3-(4-Hydroxyphenyl)lactate <=> 3-(4-Hydroxyphenyl)pyruvate. (R)-3-(4-Hydroxyphenyl)lactate + NAD+ <=> 3-(4-Hydroxyphenyl)pyruvate + NADH + H+ (R03337, EC 1.1.1.110). Catalysed by aromatic 2-oxoacid reductase: CLD_1239.
- 5-Phosphoribosylamine <=> 5'-Phosphoribosylglycinamide. ATP + 5-Phosphoribosylamine + Glycine <=> ADP + Orthophosphate + 5'-Phosphoribosylglycinamide (R04144, EC 6.3.4.13). Catalysed by phosphoribosylamine---glycine ligase: purD (CLD_1668).
- 5'-Phosphoribosylglycinamide <=> 5'-Phosphoribosyl-N-formylglycinamide. 10-Formyltetrahydrofolate + 5'-Phosphoribosylglycinamide <=> Tetrahydrofolate + 5'-Phosphoribosyl-N-formylglycinamide (R04325, EC 2.1.2.2). Catalysed by phosphoribosylglycinamide formyltransferase 1: purN (CLD_1666).
- 5'-Phosphoribosyl-N-formylglycinamide <=> 2-(Formamido)-N1-(5'-phosphoribosyl)acetamidine. ATP + 5'-Phosphoribosyl-N-formylglycinamide + L-Glutamine + H2O <=> ADP + Orthophosphate + 2-(Formamido)-N1-(5'-phosphoribosyl)acetamidine + L-Glutamate (R04463, EC 6.3.5.3). Catalysed by phosphoribosylformylglycinamidine synthase: CLD_1985.
- 2-(Formamido)-N1-(5'-phosphoribosyl)acetamidine <=> Aminoimidazole ribotide. ATP + 2-(Formamido)-N1-(5'-phosphoribosyl)acetamidine <=> ADP + Orthophosphate + Aminoimidazole ribotide (R04208, EC 6.3.3.1). Catalysed by phosphoribosylformylglycinamidine cyclo-ligase: purM (CLD_1665).
- 5-Carboxyamino-1-(5-phospho-D-ribosyl)imidazole <=> 1-(5-Phospho-D-ribosyl)-5-amino-4-imidazolecarboxylate (R07405, EC 5.4.99.18). Catalysed by 5-(carboxyamino)imidazole ribonucleotide mutase: purE (CLD_1662).
- 1-(5-Phospho-D-ribosyl)-5-amino-4-imidazolecarboxylate <=> 1-(5'-Phosphoribosyl)-5-amino-4-(N-succinocarboxamide)-imidazole. ATP + 1-(5-Phospho-D-ribosyl)-5-amino-4-imidazolecarboxylate + L-Aspartate <=> ADP + Orthophosphate + 1-(5'-Phosphoribosyl)-5-amino-4-(N-succinocarboxamide)-imidazole (R04591, EC 6.3.2.6). Catalysed by phosphoribosylaminoimidazole-succinocarboxamide synthase: purC (CLD_1663).
- 1-(5'-Phosphoribosyl)-5-amino-4-(N-succinocarboxamide)-imidazole <=> 1-(5'-Phosphoribosyl)-5-amino-4-imidazolecarboxamide. 1-(5'-Phosphoribosyl)-5-amino-4-(N-succinocarboxamide)-imidazole <=> Fumarate + 1-(5'-Phosphoribosyl)-5-amino-4-imidazolecarboxamide (R04559, EC 4.3.2.2). Catalysed by adenylosuccinate lyase: purB (CLD_2245).
- 1-(5'-Phosphoribosyl)-5-amino-4-imidazolecarboxamide <=> 1-(5'-Phosphoribosyl)-5-formamido-4-imidazolecarboxamide. 10-Formyltetrahydrofolate + 1-(5'-Phosphoribosyl)-5-amino-4-imidazolecarboxamide <=> Tetrahydrofolate + 1-(5'-Phosphoribosyl)-5-formamido-4-imidazolecarboxamide (R04560, EC 2.1.2.3). Catalysed by phosphoribosylaminoimidazolecarboxamide formyltransferase / IMP cyclohydrolase: purH.
- Phenyllactate <=> (R)-Phenyllactyl-CoA. (E)-Cinnamoyl-CoA + Phenyllactate <=> trans-Cinnamate + (R)-Phenyllactyl-CoA (R07796, EC 2.8.3.17). Catalysed by cinnamoyl-CoA:phenyllactate CoA-transferase: fldA (CLD_1231).
- meso-2,3-Butanediol <=> (S)-Acetoin. meso-2,3-Butanediol + NAD+ <=> (S)-Acetoin + NADH + H+ (R10504, EC 1.1.1.-). Catalysed by (R,R)-butanediol dehydrogenase / meso-butanediol dehydrogenase / diacetyl reductase: CLD_2359.
- Links Sinigrin and Sinigrin-6-phosphate. Sinigrin + Protein N(pi)-phospho-L-histidine <=> Sinigrin-6-phosphate + Protein histidine (R13791, EC 2.7.1.-). Catalysed by beta-glucoside PTS system EIICBA component: CLD_0102, CLD_1717, CLD_3685.
- UDP-glucose <=> D-Glucose 1-phosphate. UTP + D-Glucose 1-phosphate <=> Diphosphate + UDP-glucose (R00289, EC 2.7.7.9). Catalysed by UTP--glucose-1-phosphate uridylyltransferase: galU (CLD_1427).
- Sucrose <=> D-Fructose. Sucrose + H2O <=> D-Fructose + D-Glucose (R00801, EC 3.2.1.20). Catalysed by alpha-glucosidase: CLD_2950.
- Enzyme N6-(dihydrolipoyl)lysine + NAD+ <=> Enzyme N6-(lipoyl)lysine + NADH + H+ (R07618, EC 1.8.1.4). Catalysed by dihydrolipoyl dehydrogenase: CLD_0066, acoL.
- Sinigrin-6-phosphate + H2O <=> Allyl isothiocyanate + Sulfate + D-Glucose 6-phosphate (R13792, EC 3.2.1.86). Catalysed by 6-phospho-beta-glucosidase: CLD_1716, CLD_3366, CLD_3684.

Other genes on the map
- ppdK (CLD_1604): pyruvate, phosphate dikinase [K01006; EC 2.7.9.1]
- plsX (CLD_2184): fatty acid/phospholipid synthesis protein PlsX [K03621; EC 2.3.1.274]
- CLD_1340: conserved hypothetical protein [K28013; EC 4.3.1.12]
- CLD_1341: conserved hypothetical protein [K28013; EC 4.3.1.12]
- CLD_2168: conserved hypothetical protein [K28013; EC 4.3.1.12]
- CLD_2169: conserved hypothetical protein [K28013; EC 4.3.1.12]

Modules complete in this genome
- Cysteine biosynthesis, serine => cysteine (M00021)
- Histidine biosynthesis, PRPP => histidine (M00026)
- Pantothenate biosynthesis, valine/L-aspartate => pantothenate (M00119)
- Threonine biosynthesis, aspartate => homoserine => threonine (M00018)
- dTDP-L-Rha biosynthesis, Glc-1P => dTDP-L-Rha (M00793)
